temp_beforeGIMME (diCenzo-Lab/011_2023_Soybean_FBA): bja00071
Organism: an organism or community that the file does not name
26 reactions and 45 genes.
The model file names no subsystems; reactions are grouped by the subsystem or pathway that their identifiers have in BiGG, VMH, KEGG or MetaCyc, so a group may be only a fragment of its pathway.

reaction | equation | compartment | EC | gene rule | PMID
Bacteroid_ACACT2r | Bacteroid_accoa + Bacteroid_btcoa -> Bacteroid_3ohcoa + Bacteroid_coa | cytosol | - | Bacteroid_bll0226 or Bacteroid_bll2936 or Bacteroid_bll3949 or Bacteroid_bll5335 or Bacteroid_bll6176 or Bacteroid_bll7400 or Bacteroid_bll7819 or Bacteroid_blr1159 or Bacteroid_blr2427 or Bacteroid_blr3724 or Bacteroid_blr3924 or Bacteroid_blr7806 | -
Bacteroid_FACOAL160 | Bacteroid_atp + Bacteroid_coa + Bacteroid_hdca -> Bacteroid_amp + Bacteroid_pmtcoa + Bacteroid_ppi | cytosol | - | Bacteroid_bll0994 or Bacteroid_bll1319 or Bacteroid_bll7820 or Bacteroid_bll7928 or Bacteroid_blr1288 or Bacteroid_blr2951 or Bacteroid_blr5963 or Bacteroid_blr7807 | -
Bacteroid_ACOAD7f | Bacteroid_fad + Bacteroid_pmtcoa -> Bacteroid_fadh2 + Bacteroid_hdd2coa | cytosol | - | Bacteroid_blr2426 or (Bacteroid_bll0958 or Bacteroid_bll2940 or Bacteroid_bll3855 or Bacteroid_bll5455 or Bacteroid_bll6283 or Bacteroid_bll6363 or Bacteroid_bll6377 or Bacteroid_bll6791 or Bacteroid_blr0119 or Bacteroid_blr0120 or Bacteroid_blr0138 or Bacteroid_blr0981 or Bacteroid_blr2947 or Bacteroid_blr2989 or Bacteroid_blr3304 or Bacteroid_blr3437 or Bacteroid_blr7270) | -
Bacteroid_ACACT3r | Bacteroid_accoa + Bacteroid_hxcoa -> Bacteroid_3oocoa + Bacteroid_coa | cytosol | - | - | -
Bacteroid_ACACT4r | Bacteroid_accoa + Bacteroid_occoa -> Bacteroid_3odcoa + Bacteroid_coa | cytosol | - | - | -
Bacteroid_ACACT5r | Bacteroid_accoa + Bacteroid_dcacoa -> Bacteroid_3oddcoa + Bacteroid_coa | cytosol | - | - | -
Bacteroid_ACACT6r | Bacteroid_accoa + Bacteroid_ddcacoa -> Bacteroid_3otdcoa + Bacteroid_coa | cytosol | - | - | -
Bacteroid_ACACT7r | Bacteroid_accoa + Bacteroid_tdcoa -> Bacteroid_3ohdcoa + Bacteroid_coa | cytosol | - | - | -
Bacteroid_ACOAD1f | Bacteroid_btcoa + Bacteroid_fad -> Bacteroid_b2coa + Bacteroid_fadh2 | cytosol | - | Bacteroid_blr2426 or (Bacteroid_bll0958 or Bacteroid_bll2940 or Bacteroid_bll3855 or Bacteroid_bll5455 or Bacteroid_bll6283 or Bacteroid_bll6363 or Bacteroid_bll6377 or Bacteroid_bll6791 or Bacteroid_blr0119 or Bacteroid_blr0120 or Bacteroid_blr0138 or Bacteroid_blr0981 or Bacteroid_blr2947 or Bacteroid_blr2989 or Bacteroid_blr3304 or Bacteroid_blr3437 or Bacteroid_blr7270) | -
Bacteroid_ACOAD2f | Bacteroid_fad + Bacteroid_hxcoa -> Bacteroid_fadh2 + Bacteroid_hx2coa | cytosol | - | Bacteroid_blr2426 or (Bacteroid_bll0958 or Bacteroid_bll2940 or Bacteroid_bll3855 or Bacteroid_bll5455 or Bacteroid_bll6283 or Bacteroid_bll6363 or Bacteroid_bll6377 or Bacteroid_bll6791 or Bacteroid_blr0119 or Bacteroid_blr0120 or Bacteroid_blr0138 or Bacteroid_blr0981 or Bacteroid_blr2947 or Bacteroid_blr2989 or Bacteroid_blr3304 or Bacteroid_blr3437 or Bacteroid_blr7270) | -
Bacteroid_ACOAD3f | Bacteroid_fad + Bacteroid_occoa -> Bacteroid_fadh2 + Bacteroid_oc2coa | cytosol | - | Bacteroid_blr2426 or (Bacteroid_bll0958 or Bacteroid_bll2940 or Bacteroid_bll3855 or Bacteroid_bll5455 or Bacteroid_bll6283 or Bacteroid_bll6363 or Bacteroid_bll6377 or Bacteroid_bll6791 or Bacteroid_blr0119 or Bacteroid_blr0120 or Bacteroid_blr0138 or Bacteroid_blr0981 or Bacteroid_blr2947 or Bacteroid_blr2989 or Bacteroid_blr3304 or Bacteroid_blr3437 or Bacteroid_blr7270) | -
Bacteroid_ACOAD4f | Bacteroid_dcacoa + Bacteroid_fad -> Bacteroid_dc2coa + Bacteroid_fadh2 | cytosol | - | Bacteroid_blr2426 or (Bacteroid_bll0958 or Bacteroid_bll2940 or Bacteroid_bll3855 or Bacteroid_bll5455 or Bacteroid_bll6283 or Bacteroid_bll6363 or Bacteroid_bll6377 or Bacteroid_bll6791 or Bacteroid_blr0119 or Bacteroid_blr0120 or Bacteroid_blr0138 or Bacteroid_blr0981 or Bacteroid_blr2947 or Bacteroid_blr2989 or Bacteroid_blr3304 or Bacteroid_blr3437 or Bacteroid_blr7270) | -
Bacteroid_ACOAD5f | Bacteroid_ddcacoa + Bacteroid_fad -> Bacteroid_dd2coa + Bacteroid_fadh2 | cytosol | - | Bacteroid_blr2426 or (Bacteroid_bll0958 or Bacteroid_bll2940 or Bacteroid_bll3855 or Bacteroid_bll5455 or Bacteroid_bll6283 or Bacteroid_bll6363 or Bacteroid_bll6377 or Bacteroid_bll6791 or Bacteroid_blr0119 or Bacteroid_blr0120 or Bacteroid_blr0138 or Bacteroid_blr0981 or Bacteroid_blr2947 or Bacteroid_blr2989 or Bacteroid_blr3304 or Bacteroid_blr3437 or Bacteroid_blr7270) | -
Bacteroid_ACOAD6f | Bacteroid_fad + Bacteroid_tdcoa -> Bacteroid_fadh2 + Bacteroid_td2coa | cytosol | - | Bacteroid_blr2426 or (Bacteroid_bll0958 or Bacteroid_bll2940 or Bacteroid_bll3855 or Bacteroid_bll5455 or Bacteroid_bll6283 or Bacteroid_bll6363 or Bacteroid_bll6377 or Bacteroid_bll6791 or Bacteroid_blr0119 or Bacteroid_blr0120 or Bacteroid_blr0138 or Bacteroid_blr0981 or Bacteroid_blr2947 or Bacteroid_blr2989 or Bacteroid_blr3304 or Bacteroid_blr3437 or Bacteroid_blr7270) | -
Bacteroid_ECOAH2 | Bacteroid_3hhcoa -> Bacteroid_h2o + Bacteroid_hx2coa | cytosol | - | (Bacteroid_bll3036 or Bacteroid_blr3445 or Bacteroid_blr3956 or Bacteroid_blr7268) or (Bacteroid_blr1160 or Bacteroid_blr2428) | -
Bacteroid_ECOAH3 | Bacteroid_3hocoa -> Bacteroid_h2o + Bacteroid_oc2coa | cytosol | - | (Bacteroid_bll3036 or Bacteroid_blr3445 or Bacteroid_blr3956 or Bacteroid_blr7268) or (Bacteroid_blr1160 or Bacteroid_blr2428) | -
Bacteroid_ECOAH4 | Bacteroid_3hdcoa -> Bacteroid_dc2coa + Bacteroid_h2o | cytosol | - | (Bacteroid_bll3036 or Bacteroid_blr3445 or Bacteroid_blr3956 or Bacteroid_blr7268) or (Bacteroid_blr1160 or Bacteroid_blr2428) | -
Bacteroid_ECOAH5 | Bacteroid_3hddcoa -> Bacteroid_dd2coa + Bacteroid_h2o | cytosol | - | (Bacteroid_bll3036 or Bacteroid_blr3445 or Bacteroid_blr3956 or Bacteroid_blr7268) or (Bacteroid_blr1160 or Bacteroid_blr2428) | -
Bacteroid_ECOAH6 | Bacteroid_3htdcoa -> Bacteroid_h2o + Bacteroid_td2coa | cytosol | - | (Bacteroid_bll3036 or Bacteroid_blr3445 or Bacteroid_blr3956 or Bacteroid_blr7268) or (Bacteroid_blr1160 or Bacteroid_blr2428) | -
Bacteroid_ECOAH7 | Bacteroid_3hhdcoa -> Bacteroid_h2o + Bacteroid_hdd2coa | cytosol | - | (Bacteroid_bll3036 or Bacteroid_blr3445 or Bacteroid_blr3956 or Bacteroid_blr7268) or (Bacteroid_blr1160 or Bacteroid_blr2428) | -
Bacteroid_HACD2 | Bacteroid_3hhcoa + Bacteroid_nad -> Bacteroid_3ohcoa + Bacteroid_h + Bacteroid_nadh | cytosol | - | Bacteroid_bll7821 or (Bacteroid_blr1160 or Bacteroid_blr2428) | -
Bacteroid_HACD3 | Bacteroid_3hocoa + Bacteroid_nad -> Bacteroid_3oocoa + Bacteroid_h + Bacteroid_nadh | cytosol | - | Bacteroid_bll7821 or (Bacteroid_blr1160 or Bacteroid_blr2428) | -
Bacteroid_HACD4 | Bacteroid_3hdcoa + Bacteroid_nad -> Bacteroid_3odcoa + Bacteroid_h + Bacteroid_nadh | cytosol | - | Bacteroid_bll7821 or (Bacteroid_blr1160 or Bacteroid_blr2428) | -
Bacteroid_HACD5 | Bacteroid_3hddcoa + Bacteroid_nad -> Bacteroid_3oddcoa + Bacteroid_h + Bacteroid_nadh | cytosol | - | Bacteroid_bll7821 or (Bacteroid_blr1160 or Bacteroid_blr2428) | -
Bacteroid_HACD6 | Bacteroid_3htdcoa + Bacteroid_nad -> Bacteroid_3otdcoa + Bacteroid_h + Bacteroid_nadh | cytosol | - | Bacteroid_bll7821 or (Bacteroid_blr1160 or Bacteroid_blr2428) | -
Bacteroid_HACD7 | Bacteroid_3hhdcoa + Bacteroid_nad -> Bacteroid_3ohdcoa + Bacteroid_h + Bacteroid_nadh | cytosol | - | Bacteroid_bll7821 or (Bacteroid_blr1160 or Bacteroid_blr2428) | -